Reactions with no subsystem in Bacillus subtilis subsp. subtilis str. 168 (part 2 of 3)
Subsystem of Generated from BioCyc Pathway/Genome Database (Guilouf/Stage_IRISA), a genome-scale metabolic model of Bacillus subtilis subsp. subtilis str. 168. It holds 553 reactions and 336 genes.

187. TRANS-RXN8J2-7-BUTYRIC_ACID//BUTYRIC_ACID.27.
   butanoate [CCO-EXTRACELLULAR] => butanoate [CCO-CYTOSOL]
   Genes: ybfB

188. ALDHDEHYDROG-RXN-BUTANAL/NAD/WATER//BUTYRIC_ACID/NADH/PROTON.44., EC 1.2.1.3
   butanal + NAD+ + H2O <=> butanoate + NADH + 2 H+  (CCO-CYTOSOL)
   Genes: aldY

189. TRANS-RXN8J2-7-L-LACTATE//L-LACTATE.21.
   (S)-lactate [CCO-EXTRACELLULAR] => (S)-lactate [CCO-CYTOSOL]
   Genes: ybfB

190. (S)-lactaldehyde:NAD+ oxidoreductase (LACTALDDEHYDROG-RXN), EC 1.2.1.22
   (S)-lactaldehyde + NAD+ + H2O <=> (S)-lactate + NADH + 2 H+  (CCO-CYTOSOL)
   Genes: (rhaE) or (aldY)

191. TRANS-RXN8J2-7-D-LACTATE//D-LACTATE.21.
   (R)-lactate [CCO-EXTRACELLULAR] => (R)-lactate [CCO-CYTOSOL]
   Genes: ybfB

192. glyoxalase III (GLYOXIII-RXN), EC 4.2.1.130
   H+ + (R)-lactate <=> methylglyoxal + H2O  (CCO-CYTOSOL)
   Genes: (sufLB) or (sufL) or (sufLC)

193. TRANS-RXN8J2-7-CHORISMATE//CHORISMATE.23.
   chorismate [CCO-EXTRACELLULAR] => chorismate [CCO-CYTOSOL]
   Genes: ybfB

194. TRANS-RXN8J2-7-D-GLUCARATE//D-GLUCARATE.25.
   D-glucarate [CCO-EXTRACELLULAR] => D-glucarate [CCO-CYTOSOL]
   Genes: ybfB

195. TRANS-RXN8J2-7-D-GALACTARATE//D-GALACTARATE.29.
   galactarate [CCO-EXTRACELLULAR] => galactarate [CCO-CYTOSOL]
   Genes: ybfB

196. TRANS-RXN8J2-7-FUM//FUM.9.
   fumarate [CCO-EXTRACELLULAR] => fumarate [CCO-CYTOSOL]
   Genes: ybfB

197. TRANS-RXN8J2-7-ENOL-OXALOACETATE//ENOL-OXALOACETATE.37.
   enol-oxaloacetate [CCO-EXTRACELLULAR] => enol-oxaloacetate [CCO-CYTOSOL]
   Genes: ybfB

198. TRANS-RXN8J2-7-SUC//SUC.9.
   succinate [CCO-EXTRACELLULAR] => succinate [CCO-CYTOSOL]
   Genes: ybfB

199. TRANS-RXN8J2-7-MAL//MAL.9.
   (S)-malate [CCO-EXTRACELLULAR] => (S)-malate [CCO-CYTOSOL]
   Genes: ybfB

200. TRANS-RXN8J2-7-4-HYDROXY-BUTYRATE//4-HYDROXY-BUTYRATE.39.
   4-hydroxybutanoate [CCO-EXTRACELLULAR] => 4-hydroxybutanoate [CCO-CYTOSOL]
   Genes: ybfB

201. TRANS-RXN8J2-7-CPD-12849//CPD-12849.21.
   (1E,3E)-4-hydroxybuta-1,3-diene-1,2,4-tricarboxylate [CCO-EXTRACELLULAR] => (1E,3E)-4-hydroxybuta-1,3-diene-1,2,4-tricarboxylate [CCO-CYTOSOL]
   Genes: ybfB

202. TRANS-RXN8J2-7-CPD-185//CPD-185.17.
   (1Z,3Z)-4-hydroxybuta-1,3-diene-1,2,4-tricarboxylate [CCO-EXTRACELLULAR] => (1Z,3Z)-4-hydroxybuta-1,3-diene-1,2,4-tricarboxylate [CCO-CYTOSOL]
   Genes: ybfB

203. RXN-13747
   (1Z,3Z)-4-hydroxybuta-1,3-diene-1,2,4-tricarboxylate => (1E,3E)-4-hydroxybuta-1,3-diene-1,2,4-tricarboxylate  (CCO-CYTOSOL)

204. TRANS-RXN8J2-7-CPD-618//CPD-618.17.
   (2R,3S)-2-methylisocitrate [CCO-EXTRACELLULAR] => (2R,3S)-2-methylisocitrate [CCO-CYTOSOL]
   Genes: ybfB

205. TRANS-RXN8J2-7-GLYCERATE//GLYCERATE.21.
   D-glycerate [CCO-EXTRACELLULAR] => D-glycerate [CCO-CYTOSOL]
   Genes: ybfB

206. ATP:(R)-glycerate 3-phosphotransferase (GLY3KIN-RXN), EC 2.7.1.31
   D-glycerate + ATP <=> H+ + 3-phospho-D-glycerate + ADP  (CCO-CYTOSOL)
   Genes: glxK

207. ALDHDEHYDROG-RXN-GLYCERALD/NAD/WATER//GLYCERATE/NADH/PROTON.43., EC 1.2.1.3
   D-glyceraldehyde + NAD+ + H2O <=> D-glycerate + NADH + 2 H+  (CCO-CYTOSOL)
   Genes: aldY

208. TRANS-RXN8J2-7-OLEATE-CPD//OLEATE-CPD.23.
   oleate [CCO-EXTRACELLULAR] => oleate [CCO-CYTOSOL]
   Genes: ybfB

209. acyl coa transferase (c18:1(c9)) (RXN-9644), EC 6.2.1.3
   oleate + CoA + ATP => oleoyl-CoA + AMP + diphosphate  (CCO-CYTOSOL)
   Genes: (lcfB) or (lcfA)

210. TRANS-RXN8J2-7-CPD-9247//CPD-9247.19.
   cis-vaccenate [CCO-EXTRACELLULAR] => cis-vaccenate [CCO-CYTOSOL]
   Genes: ybfB

211. TRANS-RXN8J2-7-LINOLEIC_ACID//LINOLEIC_ACID.29.
   linoleate [CCO-EXTRACELLULAR] => linoleate [CCO-CYTOSOL]
   Genes: ybfB

212. RXN-9673, EC 6.2.1.3
   linoleate + CoA + ATP => linoleoyl-CoA + diphosphate + AMP  (CCO-CYTOSOL)
   Genes: (lcfB) or (lcfA)

213. TRANS-RXN8J2-7-PALMITATE//PALMITATE.21.
   palmitate [CCO-EXTRACELLULAR] => palmitate [CCO-CYTOSOL]
   Genes: ybfB

214. TRANS-RXN8J2-7-ALLANTOATE//ALLANTOATE.23.
   allantoate [CCO-EXTRACELLULAR] => allantoate [CCO-CYTOSOL]
   Genes: ybfB

215. TRANS-RXN8J2-7-GLUCONATE//GLUCONATE.21.
   D-gluconate [CCO-EXTRACELLULAR] => D-gluconate [CCO-CYTOSOL]
   Genes: ybfB

216. TRANS-RXN8J2-7-D-MANNONATE//D-MANNONATE.25.
   D-mannonate [CCO-EXTRACELLULAR] => D-mannonate [CCO-CYTOSOL]
   Genes: ybfB

217. TRANS-RXN8J2-7-OROTATE//OROTATE.17.
   orotate [CCO-EXTRACELLULAR] => orotate [CCO-CYTOSOL]
   Genes: ybfB

218. TRANS-RXN8J2-7-CPD-15127//CPD-15127.21.
   5-deoxy-D-glucuronate [CCO-EXTRACELLULAR] => 5-deoxy-D-glucuronate [CCO-CYTOSOL]
   Genes: ybfB

219. TRANS-RXN8J2-7-L-PANTOATE//L-PANTOATE.23.
   (R)-pantoate [CCO-EXTRACELLULAR] => (R)-pantoate [CCO-CYTOSOL]
   Genes: ybfB

220. TRANS-RXN8J2-7-CPD-13122//CPD-13122.21.
   4-deoxy-L-threo-hex-4-enopyranuronate [CCO-EXTRACELLULAR] => 4-deoxy-L-threo-hex-4-enopyranuronate [CCO-CYTOSOL]
   Genes: ybfB

221. TRANS-RXN8J2-7-D-TAGATURONATE//D-TAGATURONATE.31.
   D-tagaturonate [CCO-EXTRACELLULAR] => D-tagaturonate [CCO-CYTOSOL]
   Genes: ybfB

222. TRANS-RXN8J2-7-CPD-15633//CPD-15633.21.
   aldehydo-D-galacturonate [CCO-EXTRACELLULAR] => aldehydo-D-galacturonate [CCO-CYTOSOL]
   Genes: ybfB

223. RXN-14753-CPD-12523//CPD-15633.21.
   alpha-D-galacturonate <=> aldehydo-D-galacturonate  (CCO-CYTOSOL)

224. TRANS-RXN8J2-7-CPD-12523//CPD-12523.21.
   alpha-D-galacturonate [CCO-EXTRACELLULAR] => alpha-D-galacturonate [CCO-CYTOSOL]
   Genes: ybfB

225. TRANS-RXN8J2-7-CPD-15530//CPD-15530.21.
   aldehydo-D-glucuronate [CCO-EXTRACELLULAR] => aldehydo-D-glucuronate [CCO-CYTOSOL]
   Genes: ybfB

226. TRANS-RXN8J2-7-CPD-14488//CPD-14488.21.
   alpha-D-glucuronate [CCO-EXTRACELLULAR] => alpha-D-glucuronate [CCO-CYTOSOL]
   Genes: ybfB

227. TRANS-RXN8J2-7-L-DELTA1-PYRROLINE_5-CARBOXYLATE//L-DELTA1-PYRROLINE_5-CARBOXYLATE.67.
   (S)-1-pyrroline-5-carboxylate [CCO-EXTRACELLULAR] => (S)-1-pyrroline-5-carboxylate [CCO-CYTOSOL]
   Genes: ybfB

228. L-1-Pyrroline-5-carboxylate:NAD+ oxidoreductase (PYRROLINECARBDEHYDROG-RXN)
   (S)-1-pyrroline-5-carboxylate + NAD+ + 2 H2O => H+ + L-glutamate + NADH  (CCO-CYTOSOL)
   Genes: (putC) or (rocA)

229. TRANS-RXN8J2-7-CIS-ACONITATE//CIS-ACONITATE.29.
   cis-aconitate [CCO-EXTRACELLULAR] => cis-aconitate [CCO-CYTOSOL]
   Genes: ybfB

230. TRANS-RXN8J2-7-CPD-622//CPD-622.17.
   (2S,3S)-2-methylcitrate [CCO-EXTRACELLULAR] => (2S,3S)-2-methylcitrate [CCO-CYTOSOL]
   Genes: ybfB

231. TRANS-RXN8J2-7-CPD-1136//CPD-1136.19.
   cis-2-methylaconitate [CCO-EXTRACELLULAR] => cis-2-methylaconitate [CCO-CYTOSOL]
   Genes: ybfB

232. TRANS-RXN8J2-7-THREO-DS-ISO-CITRATE//THREO-DS-ISO-CITRATE.43.
   D-threo-isocitrate [CCO-EXTRACELLULAR] => D-threo-isocitrate [CCO-CYTOSOL]
   Genes: ybfB

233. TRANS-RXN8J2-21
   hypoxanthine [CCO-CYTOSOL] => hypoxanthine [CCO-EXTRACELLULAR]
   Genes: pbuE

234. TRANS-RXN8J2-24
   myo-inositol [CCO-EXTRACELLULAR] => myo-inositol [CCO-CYTOSOL]
   Genes: iolT

235. 2KETO-4METHYL-PENTANOATE-DEHYDROG-RXN (_2KETO-4METHYL-PENTANOATE-DEHYDROG-RXN), EC 1.2.1.-
   4-methyl-2-oxopentanoate + CoA + NAD+ <=> isovaleryl-CoA + CO2 + NADH  (CCO-CYTOSOL)
   Genes: bkdB

236. ISOVALERYLCOA-DHLIPOAMIDE-RXN, EC 2.3.1.168
   isovaleryl-CoA + an [apo BCAA dehydrogenase E2 protein] N6-dihydrolipoyl-L-lysine <=> a [apo BCAA dehydrogenase E2 protein] N6-S-[3-methylbutanoyl]dihydrolipoyl-L-lysine + CoA  (CCO-CYTOSOL)
   Genes: bkdB

237. UTP:alpha-D-hexose-1-phosphate uridylyltransferase (UTPHEXPURIDYLYLTRANS-RXN), EC 2.7.7.10, 2.7.7.64
   H+ + alpha-D-galactose 1-phosphate + UTP <=> UDP-alpha-D-galactose + diphosphate  (CCO-CYTOSOL)
   Genes: galT

238. Undecaprenyl-diphosphate phosphohydrolase (UNDECAPRENYL-DIPHOSPHATASE-RXN), EC 3.6.1.27
   di-trans,octa-cis-undecaprenyl diphosphate + H2O <=> H+ + di-trans,octa-cis-undecaprenyl phosphate + phosphate  (CCO-CYTOSOL)
   Genes: (uppP) or (bcrC)

239. ATP:undecaprenol phosphotransferase (UNDECAPRENOL-KINASE-RXN), EC 2.7.1.66
   di-trans,octa-cis-undecaprenol + ATP <=> H+ + di-trans,octa-cis-undecaprenyl phosphate + ADP  (CCO-CYTOSOL)
   Genes: unpK

240. PSUI (TRNA-PSEUDOURIDINE-SYNTHASE-I-RXN), EC 5.4.99.12
   a uridine38-40 in tRNA <=> a pseudouridine38-40 in tRNA  (CCO-CYTOSOL)
   Genes: (truB) or (truA)

241. TRANS-RXN8J2-98
   petrobactin [CCO-EXTRACELLULAR] + ATP [CCO-CYTOSOL] + H2O [CCO-CYTOSOL] => petrobactin [CCO-CYTOSOL] + ADP [CCO-CYTOSOL] + phosphate [CCO-CYTOSOL] + H+ [CCO-CYTOSOL]
   Genes: pbtQ and pbtP and pbtO and pbtN

242. TRANS-RXN8J2-97
   choline [CCO-EXTRACELLULAR] + ATP [CCO-CYTOSOL] + H2O [CCO-CYTOSOL] => choline [CCO-CYTOSOL] + ADP [CCO-CYTOSOL] + phosphate [CCO-CYTOSOL] + H+ [CCO-CYTOSOL]
   Genes: (opuBD and opuBC and opuBB and opuBA) or (opuCD and opuCC and opuCB and opuCA)

243. TRANS-RXN8J2-96
   choline sulfate [CCO-EXTRACELLULAR] + ATP [CCO-CYTOSOL] + H2O [CCO-CYTOSOL] => choline sulfate [CCO-CYTOSOL] + ADP [CCO-CYTOSOL] + phosphate [CCO-CYTOSOL] + H+ [CCO-CYTOSOL]
   Genes: opuCD and opuCC and opuCB and opuCA

244. TRANS-RXN8J2-112
   a maltodextrin [CCO-EXTRACELLULAR] + ATP [CCO-CYTOSOL] + H2O [CCO-CYTOSOL] => a maltodextrin [CCO-CYTOSOL] + ADP [CCO-CYTOSOL] + phosphate [CCO-CYTOSOL] + H+ [CCO-CYTOSOL]
   Genes: mdxG and mdxF and mdxE

245. TRANS-RXN8J2-111
   maltose [CCO-EXTRACELLULAR] + phosphoenolpyruvate [CCO-CYTOSOL] => alpha-maltose 6'-phosphate [CCO-CYTOSOL] + pyruvate [CCO-CYTOSOL]
   Genes: malP

246. Maltose-6'-phosphate 6-phosphoglucohydrolase (MALTOSE-6-PHOSPHATE-GLUCOSIDASE-RXN), EC 3.2.1.122
   alpha-maltose 6'-phosphate + H2O => D-glucopyranose + D-glucopyranose 6-phosphate  (CCO-CYTOSOL)
   Genes: malA

247. TRANS-RXN8J2-110
   N-Acetyl-D-glucosamine [CCO-EXTRACELLULAR] + phosphoenolpyruvate [CCO-CYTOSOL] => N-acetyl-D-glucosamine 6-phosphate [CCO-CYTOSOL] + pyruvate [CCO-CYTOSOL]
   Genes: nagP

248. TRANS-RXN8J2-109
   a beta-glucoside [CCO-EXTRACELLULAR] + phosphoenolpyruvate [CCO-CYTOSOL] => a beta-glucoside 6-phosphate [CCO-CYTOSOL] + pyruvate [CCO-CYTOSOL]
   Genes: bglP

249. TRANS-RXN8J2-107
   beta-D-glucopyranose [CCO-EXTRACELLULAR] + phosphoenolpyruvate [CCO-CYTOSOL] => beta-D-glucose 6-phosphate [CCO-CYTOSOL] + pyruvate [CCO-CYTOSOL]
   Genes: ptsG

250. TRANS-RXN8J2-105
   alpha,alpha-trehalose [CCO-EXTRACELLULAR] + phosphoenolpyruvate [CCO-CYTOSOL] => alpha,alpha-trehalose 6-phosphate [CCO-CYTOSOL] + pyruvate [CCO-CYTOSOL]
   Genes: treP

251. TRANS-RXN8J2-104-GLUCOSAMINE/PHOSPHO-ENOL-PYRUVATE//CPD-13469/PYRUVATE.54.
   D-glucosamine [CCO-EXTRACELLULAR] + phosphoenolpyruvate [CCO-CYTOSOL] => alpha-D-glucosamine 6-phosphate [CCO-CYTOSOL] + pyruvate [CCO-CYTOSOL]
   Genes: gamP

252. Thiamin hydrolase (THIAMINASE-RXN), EC 3.5.99.2
   H2O + thiamin <=> H+ + 4-methyl-5-(beta-hydroxyethyl)thiazole + 4-amino-2-methyl-5-pyrimidinemethanol  (CCO-CYTOSOL)
   Genes: tenA

253. tartrate dehydrogenase (TARTRATE-DEHYDROGENASE-RXN), EC 1.1.1.93
   NAD+ + L-tartrate <=> H+ + NADH + 2-hydroxy-3-oxosuccinate  (CCO-CYTOSOL)
   Genes: ycsA

254. meso-Tartaric acid:NAD+ oxidoreductase (RXN-8643), EC 1.1.1.93
   meso-tartrate + NAD+ <=> H+ + 2-hydroxy-3-oxosuccinate + NADH  (CCO-CYTOSOL)
   Genes: ycsA

255. RXNQT-4366, EC 3.1.1.1
   1-O-methylsalicylate + H2O => H+ + salicylate + methanol  (CCO-CYTOSOL)
   Genes: cesA

256. (E)-4-hydroxy-3-methylbut-2-en-1-yl-diphosphate:oxidized ferredoxin oxidoreductase (RXN0-882), EC 1.17.7.1
   1-hydroxy-2-methyl-2-(E)-butenyl 4-diphosphate + 2 an oxidized ferredoxin [iron-sulfur] cluster + H2O <=> 2-C-methyl-D-erythritol-2,4-cyclodiphosphate + 2 a reduced ferredoxin [iron-sulfur] cluster + H+  (CCO-CYTOSOL)
   Genes: ispG

257. RXN0-6377-AMMONIUM/NAD/WATER//NITRITE/NADH/PROTON.40., EC 1.7.1.4
   ammonium + 3 NAD+ + 2 H2O => nitrite + 3 NADH + 5 H+  (CCO-CYTOSOL)
   Genes: nasE and nasD

258. RXN0-6377-AMMONIUM/NADP/WATER//NITRITE/NADPH/PROTON.42., EC 1.7.1.4
   ammonium + 3 NADP+ + 2 H2O => nitrite + 3 NADPH + 5 H+  (CCO-CYTOSOL)
   Genes: nasE and nasD

259. IPP transferase (RXN0-6274), EC 2.5.1.75
   dimethylallyl diphosphate + an adenosine37 in tRNA <=> N6-dimethylallyladenosine37 in tRNA + diphosphate  (CCO-CYTOSOL)
   Genes: miaA

260. RXN0-5455, EC 1.2.1.-
   3-hydroxypropionaldehyde + NAD+ + H2O <=> 2 H+ + 3-hydroxypropanoate + NADH  (CCO-CYTOSOL)
   Genes: dhaS

261. myo-Inositol 1-phosphate phosphahydrolase (RXN0-5408), EC 3.1.3.25
   H2O + 1D-myo-inositol 1-monophosphate => myo-inositol + phosphate  (CCO-CYTOSOL)
   Genes: suhB

262. RXN0-5407, EC 3.4.-.-
   peptidoglycan DAP-DAP crosslink + H2O + H+ => peptidoglycan tetrapeptide, glycan chain 2 + peptidoglycan tripeptide, glycan chain 1  (CCO-CYTOSOL)
   Genes: cwlK

263. ribose pyranase (RXN0-5305)
   beta-D-ribofuranose <=> aldehydo-D-ribose  (CCO-CYTOSOL)

264. RXN-14883-CPD-15818//CPD0-1110.21.
   aldehydo-D-ribose <=> beta-D-ribopyranose  (CCO-CYTOSOL)

265. RXN-14882
   aldehydo-D-ribose <=> D-ribofuranose  (CCO-CYTOSOL)

266. Salicin 6-phosphate glucohydrolase (RXN0-5297), EC 3.2.1.86
   salicin 6-phosphate + H2O => beta-D-glucose 6-phosphate + salicyl alcohol  (CCO-CYTOSOL)
   Genes: (licH) or (bglA)

267. Arbutin 6-phosphate glucohydrolase (RXN0-5295), EC 3.2.1.86
   arbutin-6-phosphate + H2O => beta-D-glucose 6-phosphate + benzene-1,4-diol  (CCO-CYTOSOL)
   Genes: (licH) or (bglA)

268. L-alanyl-gamma-glutamate epimerase (RXN0-5228), EC 5.1.1.20
   L-alanyl-D-glutamate <=> L-alanyl-L-glutamate  (CCO-CYTOSOL)
   Genes: aeeB

269. L-lysyl-D-alanine carboxypeptidase (RXN0-5227), EC 3.4.17.13
   L-alanyl-gamma-D-glutamyl-meso-2,6-diaminopimeloyl-D-alanine + H2O => L-alanyl-gamma-D-glutamyl-meso-diaminopimelate + D-alanine  (CCO-EXTRACELLULAR)
   Genes: (ldcB) or (ldcA)

270. TRANS-RXN8J2-7-D-ALANINE//D-ALANINE.21.
   D-alanine [CCO-EXTRACELLULAR] => D-alanine [CCO-CYTOSOL]
   Genes: ybfB

271. 6.1.1.13-RXN (_6.1.1.13-RXN)
   poly(ribitol phosphate) + D-alanine + ATP => H+ + O-D-alanyl-poly(ribitol phosphate) + diphosphate + AMP  (CCO-CYTOSOL)
   Genes: dltA

272. RXN0-5226, EC 3.2.1.52
   N-acetyl-beta-D-glucosamine(anhydrous)-N-acetylmuramate + H2O => N-acetyl-beta-D-glucosamine + 1,6-anhydro-N-acetyl-beta-muramate  (CCO-CYTOSOL)
   Genes: nagZ

273. Farnesyl diphosphate:Isopentenyl diphosphate farnesyl transferase (RXN0-5180), EC 2.5.1.-
   (2E,6E)-farnesyl diphosphate + isopentenyl diphosphate <=> 2-cis,6-trans,10-trans-geranylgeranyl diphosphate + diphosphate  (CCO-CYTOSOL)
   Genes: uppS

274. RXN-8993, EC 2.5.1.31
   2-cis,6-trans,10-trans-geranylgeranyl diphosphate + isopentenyl diphosphate <=> di-trans,di-cis-pentaprenyl diphosphate + diphosphate  (CCO-CYTOSOL)
   Genes: uppS

275. RXN-8994, EC 2.5.1.31
   di-trans,di-cis-pentaprenyl diphosphate + isopentenyl diphosphate <=> di-trans,poly-cis-hexaprenyl diphosphate + diphosphate  (CCO-CYTOSOL)
   Genes: uppS

276. RXN-8995, EC 2.5.1.31
   di-trans,poly-cis-hexaprenyl diphosphate + isopentenyl diphosphate <=> di-trans,poly-cis-heptaprenyl diphosphate + diphosphate  (CCO-CYTOSOL)
   Genes: uppS

277. RXN-8996, EC 2.5.1.31
   di-trans,poly-cis-heptaprenyl diphosphate + isopentenyl diphosphate <=> di-trans,poly-cis-octaprenyl diphosphate + diphosphate  (CCO-CYTOSOL)
   Genes: uppS

278. RXN-8997, EC 2.5.1.31
   di-trans,poly-cis-octaprenyl diphosphate + isopentenyl diphosphate <=> di-trans,poly-cis-nonaprenyl diphosphate + diphosphate  (CCO-CYTOSOL)
   Genes: uppS

279. RXN-8998, EC 2.5.1.31
   di-trans,poly-cis-nonaprenyl diphosphate + isopentenyl diphosphate <=> di-trans,poly-cis-decaprenyl diphosphate + diphosphate  (CCO-CYTOSOL)
   Genes: uppS

280. RXN0-1281, EC 1.1.1.-
   a uridine in tRNA + NADPH + H+ => a 5,6-dihydrouridine in tRNA + NADP+  (CCO-CYTOSOL)
   Genes: (dusB) or (dusC)

281. RXN0-1081, EC 3.5.4.-
   H+ + an adenosine34 in [tRNAArg2] + H2O <=> an inosine34 in [tRNAArg2] + ammonium  (CCO-CYTOSOL)
   Genes: tadA

282. myo-Inositol-hexakisphosphate 3-phosphohydrolase (RXN0-1001), EC 3.1.3.8
   1D-myo-inositol 1,2,3,4,5,6-hexakisphosphate + H2O => D-myo-inositol (1,2,4,5,6)-pentakisphosphate + phosphate  (CCO-CYTOSOL)
   Genes: phyC

283. Ammonia transport via diffusion (RXN-9615)
   ammonium [CCO-OUT] => ammonium [CCO-IN]

284. RXN-9068, EC 2.4.1.10
   sucrose + 6-kestotriose <=> beta-D-glucopyranose + 6,6-kestotetraose  (CCO-CYTOSOL)
   Genes: sacB

285. D-Glucose-1-phosphate:D-glucose-1-phosphate 6-phosphotransferase (GLUCOSE-1-PHOSPHATE-PHOSPHODISMUTASE-RXN), EC 2.7.1.41
   2 alpha-D-glucopyranose 1-phosphate <=> alpha-glucose 1,6-bisphosphate + beta-D-glucopyranose  (CCO-CYTOSOL)
   Genes: mdxM

286. alpha-D-Glucose 1-epimerase (ALDOSE-1-EPIMERASE-RXN), EC 5.1.3.3
   alpha-D-glucose <=> beta-D-glucopyranose  (CCO-CYTOSOL)

287. trans,trans-Farnesyl-diphosphate diphosphohydrolase (RXN-8617), EC 3.1.7.6
   (2E,6E)-farnesyl diphosphate + H2O => (2E,6E)-farnesol + diphosphate  (CCO-CYTOSOL)
   Genes: farP

288. 4 HPA 3-hydroxylase (RXN-8505), EC 1.14.14.9
   oxygen + FADH2 + 4-hydroxyphenylacetate => H+ + 3,4-dihydroxyphenylacetate + H2O + FAD  (CCO-CYTOSOL)
   Genes: yoaI

289. RXN-8315
   H+ + sulfite <=> hydrogen sulfite  (CCO-CYTOSOL)

290. RXN-8243
   2-keto-6-aminocaproate + hydrogen peroxide => 5-aminopentanoate + CO2 + H2O  (CCO-CYTOSOL)

291. 2-Aminoadipate 6-semialdehyde (RXN-8173)
   (S)-2-amino-6-oxohexanoate <=> 1-piperideine 6-carboxylate + H2O + H+  (CCO-CYTOSOL)

292. 6-Amino-2-oxohexanoate cyclation (RXN-8172)
   2-keto-6-aminocaproate => H+ + 1-piperideine-2-carboxylate + H2O  (CCO-CYTOSOL)

293. RXN-801, EC 4.1.1.-
   H+ + ferulate <=> 4-vinylguaiacol + CO2  (CCO-CYTOSOL)
   Genes: padC

294. rxn11596 (RXN-7587)
   4-imidazolone-5-propanoate + H2O => formyl-L-isoglutamine  (CCO-CYTOSOL)

295. RXN-10949 (RXN-7253), EC 3.1.3.25
   1D-myo-inositol 2-monophosphate + H2O => myo-inositol + phosphate  (CCO-CYTOSOL)
   Genes: suhB

296. RXN-6268
   betaine aldehyde hydrate <=> betaine aldehyde + H2O  (CCO-CYTOSOL)

297. RXN-6182, EC 5.3.1.9
   alpha-D-glucose 6-phosphate <=> beta-D-fructofuranose 6-phosphate  (CCO-CYTOSOL)
   Genes: pgi

298. RXN-14812
   D-fructose 6-phosphate <=> beta-D-fructofuranose 6-phosphate  (CCO-CYTOSOL)

299. S-(hydroxymethyl)glutathione synthase (RXN-2961), EC 4.4.1.22
   S-hydroxymethylglutathione => formaldehyde + glutathione  (CCO-CYTOSOL)

300. RXN-2881-FORMALDEHYDE/THF//METHYLENE-THF/WATER.38.
   formaldehyde + tetrahydropteroyl mono-L-glutamate => 5,10-methylenetetrahydropteroyl mono-L-glutamate + H2O  (CCO-CYTOSOL)

301. RXN-6601, EC 2.3.2.2
   glutathione + a standard alpha amino acid <=> L-cysteinyl-glycine + an (gamma-L-glutamyl)-L-amino acid  (CCO-CYTOSOL)
   Genes: ggt

302. RXN-16765
   NADPH => 2-dihydro-NADP  (CCO-CYTOSOL)

303. RXN-15651
   2-oxoglutaramate => 2-hydroxy-5-oxoproline  (CCO-CYTOSOL)

304. RXN-15345
   alpha-D-ribose 5-phosphate => beta-D-ribose 5-phosphate  (CCO-CYTOSOL)

305. RXN-15346
   beta-D-ribose 5-phosphate => keto-D-ribose 5-phosphate  (CCO-CYTOSOL)

306. sedoheptulose-7-phosphate:D-glyceraldehyde-3-phosphate (RXN-9583), EC 2.2.1.-
   keto-D-ribose 5-phosphate + 3-amino-3-deoxy-D-fructose 6-phosphate <=> 1-deoxy-1-imino-D-erythrose 4-phosphate + D-sedoheptulose 7-phosphate  (CCO-CYTOSOL)
   Genes: tktA

307. RXN-14997
   alpha-D-ribose 5-phosphate => keto-D-ribose 5-phosphate  (CCO-CYTOSOL)

308. RXN-14968
   L-lyxopyranose => aldehydo-L-lyxose  (CCO-CYTOSOL)

309. RXN-14850
   D-altropyranose <=> aldehydo-D-altrose  (CCO-CYTOSOL)

310. RXN-14815, EC 5.1.3.-
   alpha-D-mannose 6-phosphate <=> beta-D-mannose 6-phosphate  (CCO-CYTOSOL)

311. RXN-14813-CPD-15619//CPD-10329.21.
   aldehydo-L-fucose <=> alpha-L-fucopyranose  (CCO-CYTOSOL)

312. RXN-14809
   L-Arabinofuranose <=> L-Arabinose  (CCO-CYTOSOL)

313. RXN-14808
   aldehydo-L-arabinose <=> L-Arabinose  (CCO-CYTOSOL)

314. RXN-14807
   D-arabinofuranose <=> D-Arabinose  (CCO-CYTOSOL)

315. RXN-14806
   D-Arabinose => aldehydo-D-arabinose  (CCO-CYTOSOL)

316. R06088 (RXN-1461), EC 3.2.1.26
   sucrose + H2O => alpha-D-glucose + beta-D-fructofuranose  (CCO-CYTOSOL)
   Genes: sacA

317. RXN-14503
   aldehydo-D-xylose <=> D-xylopyranose  (CCO-CYTOSOL)

318. RXN-14501
   aldehydo-D-mannose => beta-D-mannose  (CCO-CYTOSOL)

319. RXN-14500
   aldehydo-D-mannose => D-Mannose  (CCO-CYTOSOL)

320. RXN-14408
   aldehydo-D-glucose => D-glucopyranose  (CCO-CYTOSOL)

321. rxn02265 (RXN-14396)
   hydroxymethylbilane => uroporphyrinogen-I + H2O  (CCO-CYTOSOL)

322. Uroporphyrinogen I carboxy-lyase (RXN-10642), EC 4.1.1.37
   uroporphyrinogen-I + 4 H+ <=> coproporphyrinogen I + 4 CO2  (CCO-CYTOSOL)
   Genes: hemE

323. ATP:ATP adenylyltransferase (cyclizing) (RXN-14338), EC 2.7.7.85
   2 ATP <=> cyclic di-3',5'-adenylate + 2 diphosphate  (CCO-CYTOSOL)
   Genes: (cdaA) or (cdaS) or (disA)

324. RXN-14056
   (R)-methylmalonate-semialdehyde <=> (S)-methylmalonate-semialdehyde  (CCO-CYTOSOL)

325. RXN-13872
   NAD+ <=> cyclic ADP-ribose + nicotinamide  (CCO-CYTOSOL)

326. RXN-13873
   cyclic ADP-ribose + H2O <=> ADP-D-ribose + H+  (CCO-CYTOSOL)

327. ADPribose ribophosphohydrolase (RXN0-1441), EC 3.6.1.13, 3.6.1.53
   ADP-D-ribose + H2O <=> AMP + D-ribofuranose 5-phosphate + 2 H+  (CCO-CYTOSOL)
   Genes: (yjhB) or (nudF)

328. Uracil hydro-lyase (adding D-ribose 5-phosphate) (RXN0-5398), EC 4.2.1.70
   D-ribofuranose 5-phosphate + uracil <=> H2O + pseudouridine 5'-phosphate  (CCO-CYTOSOL)
   Genes: (rsuA) or (rluB) or (truA)

329. RXN-13329
   H+ + 2-iminoacetate + H2O => glyoxylate + ammonium  (CCO-CYTOSOL)

330. RXN-13248, EC 4.1.1.-
   a 3-oxoacid + H+ => a methyl ketone + CO2  (CCO-CYTOSOL)

331. RXN-12754
   NADH + H2O => (R)-NADHX  (CCO-CYTOSOL)

332. RXN-12753
   NADH + H2O => (S)-NADHX  (CCO-CYTOSOL)

333. (6S)-6beta-hydroxy-1,4,5,6-tetrahydronicotinamide-adenine-dinucleotide hydro-lyase (ADP-hydrolysing; NADH-forming) (RXN0-6727), EC 4.2.1.136
   (S)-NADHX + ADP => H+ + NADH + AMP + phosphate  (CCO-CYTOSOL)
   Genes: nnrA

334. RXN-12541
   2 oxygen + 2 Fe2+ => 2 superoxide + 2 Fe3+  (CCO-CYTOSOL)

335. Fenton reaction (RXN-12540)
   hydrogen peroxide + Fe2+ => hydroxyl radical + OH- + Fe3+  (CCO-CYTOSOL)

336. RXN0-7080
   CTP + 2 hydroxyl radical => 5-hydroxy-CTP + H2O  (CCO-CYTOSOL)

337. RXN-15140
   2'-deoxyadenosine + 2 hydroxyl radical => 2-hydroxydeoxyadenosine + H2O  (CCO-CYTOSOL)

338. RXN-15139
   adenine + 2 hydroxyl radical => isoguanine + H2O  (CCO-CYTOSOL)

339. RXN-14290
   dATP + 2 hydroxyl radical => 2-hydroxy-dATP + H2O  (CCO-CYTOSOL)

340. RXN-11410
   dGTP + 2 hydroxyl radical => 8-oxo-dGTP + H2O  (CCO-CYTOSOL)

341. RXN-11409
   GTP + 2 hydroxyl radical => 8-oxo-GTP + H2O  (CCO-CYTOSOL)

342. rxn01762 (RXN-12149)
   L-Rhamnose <=> L-rhamnofuranose  (CCO-CYTOSOL)

343. RXN-11811
   ammonia + H+ <=> ammonium  (CCO-CYTOSOL)

344. RXN-11458, EC 2.5.1.-
   geranylgeranyl diphosphate + 3 isopentenyl diphosphate <=> all-trans-heptaprenyl diphosphate + 3 diphosphate  (CCO-CYTOSOL)
   Genes: hepT and hepS

345. peptidoglycan transpeptidase (Gtam-negative bacteria) (RXN-11302), EC 3.4.16.4
   2 a peptidoglycan dimer (meso-diaminopimelate containing) => a peptidoglycan with D,D cross-links (meso-diaminopimelate containing) + D-alanine  (CCO-CYTOSOL)

346. SAM (RXN-11051), EC 4.1.99.14
   (5R)-5,6-dihydro-5-(thymidin-7-yl)thymidine (in DNA) <=> thymidylyl-(3'-5')-thymidylate (in DNA)  (CCO-CYTOSOL)
   Genes: splB

347. Acetoin:NAD+ oxidoreductase (RXN-11032), EC 1.1.1.304
   (S)-acetoin + NAD+ <=> diacetyl + NADH + H+  (CCO-CYTOSOL)
   Genes: acoA and acoB

348. Acetoin:NAD+ oxidoreductase (ACETOINDEHYDROG-RXN), EC 1.1.1.-
   acetoin + NAD+ <=> diacetyl + NADH + H+  (CCO-CYTOSOL)
   Genes: acoA and acoB

349. (R)-Acetoin:NAD+ oxidoreductase (ACETOINDEHYDROG-A-RXN), EC 1.1.1.-
   acetoin + NADP+ <=> diacetyl + NADPH + H+  (CCO-CYTOSOL)
   Genes: acoA and acoB

350. RXN-10949 (RXN-10954), EC 3.1.3.25
   1D-myo-inositol 6-monophosphate + H2O => myo-inositol + phosphate  (CCO-CYTOSOL)
   Genes: suhB

351. RXN-10953, EC 3.1.3.25
   1D-myo-inositol 5-monophosphate + H2O => myo-inositol + phosphate  (CCO-CYTOSOL)
   Genes: suhB

352. myo-Inositol 4-phosphate phosphahydrolase (RXN-10952), EC 3.1.3.25
   1D-myo-inositol 4-monophosphate + H2O => myo-inositol + phosphate  (CCO-CYTOSOL)
   Genes: suhB

353. RXN-10857, EC 4.1.2.25
   7,8-dihydromonapterin <=> glycolaldehyde + 6-hydroxymethyl-7,8-dihydropterin  (CCO-CYTOSOL)
   Genes: folB

354. RXN-10767, EC 3.1.1.1
   a methyl jasmonate + H2O => a jasmonic acid + methanol + H+  (CCO-CYTOSOL)
   Genes: cesA

355. RXN-10711, EC 3.1.1.1
   methyl (indol-3-yl)acetate + H2O => H+ + indole-3-acetate + methanol  (CCO-CYTOSOL)
   Genes: cesA

356. RXN-10016
   autoinducer 2 => (2S,4S)-2-methyl-2,4-dihydroxydihydrofuran-3-one  (CCO-CYTOSOL)

357. RXN-10018
   (2S,4S)-2-methyl-2,4-dihydroxydihydrofuran-3-one + H2O => (2S,4S)-2-methyl-2,3,3,4-tetrahydroxytetrahydrofuran  (CCO-CYTOSOL)

358. ATP:D-ribulose 5-phosphotransferase (RIBULOKIN-RXN), EC 2.7.1.16
   ATP + ribulose <=> ADP + L(or D)-ribulose 5-phosphate + H+  (CCO-CYTOSOL)
   Genes: araB

359. R621-RXN-NITRIC-OXIDE/NADH/OXYGEN-MOLECULE//NITRATE/NAD/PROTON.54., EC 1.14.12.17
   2 nitric oxide + NADH + 2 oxygen => 2 nitrate + NAD+ + H+  (CCO-CYTOSOL)
   Genes: hmpA

360. R621-RXN-NITRIC-OXIDE/NADPH/OXYGEN-MOLECULE//NITRATE/NADP/PROTON.56., EC 1.14.12.17
   2 nitric oxide + NADPH + 2 oxygen => 2 nitrate + NADP+ + H+  (CCO-CYTOSOL)
   Genes: hmpA

361. ATP:cob(I)yrinic acid-a,c-diamide Cobeta-adenosyltransferase (R344-RXN), EC 2.5.1.17
   cob(I)yrinate a,c-diamide + ATP <=> adenosyl-cobyrinate a,c-diamide + PPPi  (CCO-CYTOSOL)
   Genes: yvqK

362. ATP:cobinamide Cobeta-adenosyltransferase (BTUR2-RXN), EC 2.5.1.17
   cobinamide + ATP <=> adenosylcobinamide + PPPi  (CCO-CYTOSOL)
   Genes: yvqK

363. quercetin:oxygen 2,3-oxidoreductase (decyclizing) (QUERCETIN-23-DIOXYGENASE-RXN), EC 1.13.11.24
   quercetin + oxygen => 2-protocatechuoylphloroglucinolcarboxylate + carbon monoxide  (CCO-CYTOSOL)
   Genes: qdoI

364. L-O-Phosphoserine phosphohydrolase (PSERPHOSPHA-RXN), EC 3.1.3.3
   L(or D)-O-phosphoserine + H2O + H+ => serine + phosphate  (CCO-CYTOSOL)
   Genes: rsbP

365. Japanese radish peroxidase (PEROXID-RXN), EC 1.11.1.7
   2 a phenolic donor + hydrogen peroxide <=> 2 a phenoxyl radical of a phenolic donor + 2 H2O  (CCO-CYTOSOL)
   Genes: bsaA

366. Peptidylproline cis-trans-isomerase (PEPTIDYLPROLYL-ISOMERASE-RXN), EC 5.2.1.8
   a [protein]-L-proline (omega = 180) <=> a [protein]-L-proline (omega = 0)  (CCO-CYTOSOL)
   Genes: ppiB

367. NUCLEOTIDASE-RXN-CMP/WATER//CYTIDINE/Pi.23., EC 3.1.3.31
   CMP + H2O => cytidine + phosphate  (CCO-CYTOSOL)
   Genes: yqfW

368. NUCLEOSIDE-TRIPHOSPHATASE-RXN-DATP/WATER//DADP/Pi/PROTON.27., EC 3.6.1.15
   dATP + H2O => dADP + phosphate + H+  (CCO-CYTOSOL)
   Genes: (rdgB) or (rppG)

369. DEOXYCYTIDINE-KINASE-RXN-DEOXYCYTIDINE/DATP//DCMP/DADP/PROTON.37., EC 2.7.1.74
   2'-deoxycytidine + dATP <=> dCMP + dADP + H+  (CCO-CYTOSOL)
   Genes: dck

370. ATP:CMP phosphotransferase (RXN-7913), EC 2.7.4.13, 2.7.4.14, 2.7.4.25
   ATP + dCMP <=> ADP + dCDP  (CCO-CYTOSOL)
   Genes: cmk

371. DEOXYCYTIDINE-KINASE-RXN-DEOXYCYTIDINE/DCTP//DCMP/DCDP/PROTON.37., EC 2.7.1.74
   2'-deoxycytidine + dCTP <=> dCMP + dCDP + H+  (CCO-CYTOSOL)
   Genes: dck

372. NUCLEOTIDASE-RXN-DCMP/WATER//DEOXYCYTIDINE/Pi.29., EC 3.1.3.31
   dCMP + H2O => 2'-deoxycytidine + phosphate  (CCO-CYTOSOL)
   Genes: yqfW

373. DEOXYCYTIDINE-KINASE-RXN-DEOXYCYTIDINE/DUTP//DCMP/DUDP/PROTON.37., EC 2.7.1.74
   2'-deoxycytidine + dUTP <=> dCMP + dUDP + H+  (CCO-CYTOSOL)
   Genes: dck

374. DEOXYCYTIDINE-KINASE-RXN-DEOXYCYTIDINE/TTP//DCMP/TDP/PROTON.35., EC 2.7.1.74
   2'-deoxycytidine + dTTP <=> dCMP + dTDP + H+  (CCO-CYTOSOL)
   Genes: dck

375. DEOXYCYTIDINE-KINASE-RXN-DEOXYCYTIDINE/CTP//DCMP/CDP/PROTON.35., EC 2.7.1.74
   2'-deoxycytidine + CTP <=> dCMP + CDP + H+  (CCO-CYTOSOL)
   Genes: dck

376. DEOXYCYTIDINE-KINASE-RXN-DEOXYCYTIDINE/UTP//DCMP/UDP/PROTON.35., EC 2.7.1.74
   2'-deoxycytidine + UTP <=> dCMP + UDP + H+  (CCO-CYTOSOL)
   Genes: dck

377. DEOXYCYTIDINE-KINASE-RXN-DEOXYCYTIDINE/GTP//DCMP/GDP/PROTON.35., EC 2.7.1.74
   2'-deoxycytidine + GTP <=> dCMP + GDP + H+  (CCO-CYTOSOL)
   Genes: dck

378. dCMP aminohydrolase (DCMP-DEAMINASE-RXN), EC 3.5.4.12
   H+ + dCMP + H2O <=> ammonium + dUMP  (CCO-CYTOSOL)
   Genes: comEB

379. NUCLEOTIDASE-RXN-DUMP/WATER//DEOXYURIDINE/Pi.28., EC 3.1.3.31
   dUMP + H2O => 2'-deoxyuridine + phosphate  (CCO-CYTOSOL)
   Genes: yqfW

380. NUCLEOSIDE-TRIPHOSPHATASE-RXN-DUTP/WATER//DUDP/Pi/PROTON.27., EC 3.6.1.15
   dUTP + H2O => dUDP + phosphate + H+  (CCO-CYTOSOL)
   Genes: (rdgB) or (rppG)

381. NUCLEOSIDE-TRIPHOSPHATASE-RXN-DCTP/WATER//DCDP/Pi/PROTON.27., EC 3.6.1.15
   dCTP + H2O => dCDP + phosphate + H+  (CCO-CYTOSOL)
   Genes: (rdgB) or (rppG)

382. NUCLEOSIDE-TRIPHOSPHATASE-RXN-TTP/WATER//TDP/Pi/PROTON.25., EC 3.6.1.15
   dTTP + H2O => dTDP + phosphate + H+  (CCO-CYTOSOL)
   Genes: (rdgB) or (rppG)

383. GTP phosphohydrolase (vesicle-releasing) (RXN0-5462), EC 3.6.1.15, 3.6.5.1, 3.6.5.2, 3.6.5.3, 3.6.5.4, 3.6.5.5, 3.6.5.6
   GTP + H2O => H+ + GDP + phosphate  (CCO-CYTOSOL)
   Genes: (dynA) or (bipA) or (rppG) or (rdgB)

384. NITRIC-OXIDE-REDUCTASE-RXN-NITRIC-OXIDE/Reduced-cytochromes-c2/PROTON//NITROUS-OXIDE/Oxidized-cytochromes-c2/WATER.88., EC 1.7.2.5
   2 nitric oxide + 2 a reduced cytochrome c2 + 2 H+ => nitrous oxide + 2 an oxidized cytochrome c2 + H2O  (CCO-OUT)

385. NITRIC-OXIDE-REDUCTASE-RXN-NITRIC-OXIDE/Cytochromes-CL-Red/PROTON//NITROUS-OXIDE/Cytochromes-CL-Ox/WATER.78., EC 1.7.2.5
   2 nitric oxide + 2 a reduced cytochrome cL + 2 H+ => nitrous oxide + 2 an oxidized cytochrome cL + H2O  (CCO-OUT)

386. NITRIC-OXIDE-REDUCTASE-RXN-NITRIC-OXIDE/Cytochromes-C552-Red/PROTON//NITROUS-OXIDE/Cytochromes-C552-Ox/WATER.82., EC 1.7.2.5
   2 nitric oxide + 2 a reduced cytochrome c552 + 2 H+ => nitrous oxide + 2 an oxidized cytochrome c552 + H2O  (CCO-OUT)

387. NITRIC-OXIDE-REDUCTASE-RXN-NITRIC-OXIDE/Reduced-cytochromes-c553/PROTON//NITROUS-OXIDE/Oxidized-cytochromes-c553/WATER.92., EC 1.7.2.5
   2 nitric oxide + 2 a reduced cytochrome c-553 + 2 H+ => nitrous oxide + 2 an oxidized cytochrome c-553 + H2O  (CCO-OUT)